One subsystem of 1121308.8.PATRIC.KEGGprot.bhi (csbl/cdifficile_diet_interactions), a genome-scale metabolic model of an organism or community that the file does not name: 20 reactions and 39 genes.
The model file names no subsystems; reactions are grouped by the subsystem or pathway that their identifiers have in BiGG, VMH, KEGG or MetaCyc, so a group may be only a fragment of its pathway.
The model names genes by KEGG entries, such as pdc:CDIF630_00615. These are probably homologs, not this organism's own genes.

1. 2-Oxosuccinamate amidohydrolase, EC 3.5.1.-, 3.5.1.3
   2-Oxosuccinamate + H2O <=> Oxaloacetate + NH3  (cytosol)
   Genes: pdc:CDIF630_00615 or pdc:CDIF630_03000

2. 2-Oxoglutaramate amidohydrolase, EC 3.5.1.-, 3.5.1.111, 3.5.1.3
   2-Oxoglutaramate + H2O <=> NH3 + 2-Oxoglutarate  (cytosol)
   Genes: pdc:CDIF630_00615 or pdc:CDIF630_03000

3. GOGAT, EC 1.4.1.13
   NADP + 2 L-Glutamate <=> 2-Oxoglutarate + NADPH + L-Glutamine + H+  (cytosol)
   Genes: fva:FV113G1_09890 or cdf:CD630_15370 or phx:KGNDJEFE_01414 or rev:HUE57_11660

4. Glutamate Dehydrogenase 2, EC 1.4.1.3, 1.4.1.4
   H2O + NADP + L-Glutamate <=> NADPH + NH3 + 2-Oxoglutarate + H+  (cytosol)
   Genes: fva:FV113G1_09890 or cdf:CD630_15370 or phx:KGNDJEFE_01414 or mbj:KQ51_01037 or rev:HUE57_11660

5. Gaba Transaminase, EC 2.6.1.19
   GABA + 2-Oxoglutarate <=> L-Glutamate + 4-Oxobutanoate  (cytosol)
   Genes: cdf:CD630_21580

6. Glucosamine--Fructose-6-Phosphate Aminotransferase (Isomerizing), EC 2.6.1.16
   L-Glutamine + D-fructose-6-phosphate <=> L-Glutamate + D-Glucosamine phosphate  (cytosol)
   Genes: bprl:CL2_10100 or cdf:CD630_01200 or mas:Mahau_0167

7. L-Glutamate:NAD+ oxidoreductase (deaminating), EC 1.4.1.2, 1.4.1.3, 1.4.1.4
   H2O + NAD + L-Glutamate <=> NADH + NH3 + 2-Oxoglutarate + H+  (cytosol)
   Genes: cdf:CD630_01790

8. Glutamate-Ammonia Ligase, EC 6.3.1.2
   ATP + NH3 + L-Glutamate => ADP + Phosphate + L-Glutamine + H+  (cytosol)
   Genes: cdf:CD630_13430

9. GLUN, EC 3.5.1.2, 3.5.1.38, 6.3.5.4
   H2O + L-Glutamine => NH3 + L-Glutamate  (cytosol)
   Genes: cdf:CD630_35900 or cdf:CD630_35890 or cdf:CD630_35910 or cdf:CD630_35880 or hht:F506_08165 or haxi:HAALTHF_04080n or cdf:CD630_05580 or ctc:CTC_01706

10. AS, EC 6.3.5.4
   H2O + ATP + L-Aspartate + L-Glutamine => PPi + AMP + L-Glutamate + 2 H+ + L-Asparagine  (cytosol)
   Genes: cdf:CD630_16320 or cdc:CD196_0376

11. ASNN, EC 3.5.1.1, 3.5.1.38
   L-Asparagine + H2O => L-Aspartate + NH3  (cytosol)
   Genes: oan:Oant_0630 or cdf:CD630_25160 or lec:LGMK_02530 or hht:F506_08165

12. L-Aspartate ammonia-lyase, EC 3.5.1.38, 4.3.1.1
   L-Aspartate <=> NH3 + Fumarate  (cytosol)
   Genes: slr:L21SP2_1966 or nev:NTE_00759 or caby:Cabys_2095

13. 2-(Nomega-L-arginino)succinate arginine-lyase (fumarate-forming), EC 4.3.2.1
   L-Argininosuccinate <=> L-Arginine + Fumarate  (cytosol)
   Genes: cdf:CD630_25000

14. L-Aspartate 4-Carboxy-Lyase (L-Alanine-Forming), EC 4.1.1.12
   L-Aspartate + H+ => CO2 + L-Alanine  (cytosol)
   Genes: cdf:CD630_25150

15. Alanine--Glyoxylate Aminotransferase, EC 2.6.1.44
   L-Alanine + Glyoxalate <=> Pyruvate + Glycine  (cytosol)
   Genes: cex:CSE_12940 or pcl:Pcal_1612

16. L-Alanine:NAD+ oxidoreductase (deaminating), EC 1.4.1.1
   H2O + NAD + L-Alanine <=> NADH + NH3 + Pyruvate + H+  (cytosol)
   Genes: meq:MSWHS_0874

17. Aspartate Racemase, EC 5.1.1.13
   L-Aspartate <=> D-Aspartate  (cytosol)
   Genes: cdc:CD196_1898 or cdf:CD630_22540

18. ARGSS, EC 6.3.4.5
   Citrulline + ATP + L-Aspartate => PPi + AMP + 2 H+ + L-Argininosuccinate  (cytosol)
   Genes: cdf:CD630_17850

19. L-Aspartate:ammonia ligase (AMP-forming), EC 6.3.1.1, 6.3.5.4
   ATP + NH3 + L-Aspartate => PPi + AMP + 2 H+ + L-Asparagine  (cytosol)
   Genes: cdf:CD630_26950

20. L-ASPARTATE-OXIDASE-RXN, EC 1.4.3.16, 1.4.3.2
   H2O + O2 + L-Aspartate => NH3 + H2O2 + Oxaloacetate  (cytosol)
   Genes: cdf:CD630_23710

Genes: fva:FV113G1_09890, cdf:CD630_15370, phx:KGNDJEFE_01414, rev:HUE57_11660, mbj:KQ51_01037, pdc:CDIF630_00615, pdc:CDIF630_03000, oan:Oant_0630, cdf:CD630_25160, lec:LGMK_02530, hht:F506_08165, cdf:CD630_25000, slr:L21SP2_1966, nev:NTE_00759, caby:Cabys_2095, bprl:CL2_10100, cdf:CD630_01200, mas:Mahau_0167, cdf:CD630_25150, cdc:CD196_1898, cdf:CD630_22540, cex:CSE_12940, pcl:Pcal_1612, cdf:CD630_35900, cdf:CD630_35890, cdf:CD630_35910, cdf:CD630_35880, haxi:HAALTHF_04080n, cdf:CD630_05580, ctc:CTC_01706, cdf:CD630_17850, cdf:CD630_21580, cdf:CD630_16320, cdc:CD196_0376, cdf:CD630_01790, cdf:CD630_26950, cdf:CD630_23710, cdf:CD630_13430, meq:MSWHS_0874

Subsystem: Alanine, aspartate and glutamate metabolism